One subsystem of iJO1366_updated (auz107/DS_Lab), a genome-scale metabolic model of Escherichia coli str. K-12 substr. MG1655: 219 reactions and 179 genes.

reaction | equation | compartment | EC | gene rule | PMID
acyl-carrier protein synthase | apoprotein + CoA → acyl carrier protein + H+ + Adenosine 3',5'-bisphosphate | cytoplasm | 2.7.8.7 | acpT [b3475] or acpS [b2563] | -
4-amino-4-deoxychorismate synthase | chorismate + L-Glutamine → 4-amino-4-deoxychorismate + L-Glutamate | cytoplasm | 2.6.1.85 | pabA [b3360] and pabB [b1812] | -
4-aminobenzoate synthase | 4-amino-4-deoxychorismate → 4-Aminobenzoate + H+ + Pyruvate | cytoplasm | 4.1.3.38 | pabC [b1096] | -
dihydropteroate synthase | 4-Aminobenzoate + 6-hydroxymethyl-dihydropterin pyrophosphate → Dihydropteroate + Diphosphate | cytoplasm | 2.5.1.15 | folP [b3177] | -
dihydrofolate synthase | ATP + Dihydropteroate + L-Glutamate → ADP + 7,8-Dihydrofolate + H+ + Phosphate | cytoplasm | 6.3.2.12 | folC [b2315] | -
dihydrofolate reductase | 7,8-Dihydrofolate + H+ + NADPH ⇌ NADP+ + 5,6,7,8-Tetrahydrofolate | cytoplasm | 1.5.1.3 | folM [b1606] or folA [b0048] | -
1-deoxy-D-xylulose 5-phosphate synthase | Glyceraldehyde 3-phosphate + H+ + Pyruvate → CO2 + 1-deoxy-D-xylulose 5-phosphate | cytoplasm | 2.2.1.7 | dxs [b0420] | -
1-deoxy-D-xylulose reductoisomerase | 1-deoxy-D-xylulose 5-phosphate + H+ + NADPH → 2-C-methyl-D-erythritol 4-phosphate + NADP+ | cytoplasm | 1.1.1.267 | dxr [b0173] | -
2-C-methyl-D-erythritol 4-phosphate cytidylyltransferase | 2-C-methyl-D-erythritol 4-phosphate + CTP + H+ → 4-(cytidine 5'-diphospho)-2-C-methyl-D-erythritol + Diphosphate | cytoplasm | 2.7.7.60 | ispD [b2747] | -
4-(cytidine 5'-diphospho)-2-C-methyl-D-erythritol kinase | 4-(cytidine 5'-diphospho)-2-C-methyl-D-erythritol + ATP → 2-phospho-4-(cytidine 5'-diphospho)-2-C-methyl-D-erythritol + ADP + H+ | cytoplasm | 2.7.1.148 | ispE [b1208] | -
2-C-methyl-D-erythritol 2,4-cyclodiphosphate synthase | 2-phospho-4-(cytidine 5'-diphospho)-2-C-methyl-D-erythritol → 2-C-methyl-D-erythritol 2,4-cyclodiphosphate + CMP | cytoplasm | 4.6.1.12 | ispF [b2746] | -
2C-methyl-D-erythritol 2,4 cyclodiphosphate dehydratase | 2-C-methyl-D-erythritol 2,4-cyclodiphosphate + 2 Flavodoxin reduced + H+ → 2 flavodoxin semi oxidized + 1-hydroxy-2-methyl-2-(E)-butenyl 4-diphosphate + H2O | cytoplasm | - | (fldB [b2895] and ispG [b2515]) or (fldA [b0684] and ispG [b2515]) | -
1-hydroxy-2-methyl-2-(E)-butenyl 4-diphosphate reductase (dmpp) | H+ + 1-hydroxy-2-methyl-2-(E)-butenyl 4-diphosphate + NADH → Dimethylallyl diphosphate + H2O + NAD+ | cytoplasm | 1.17.1.2 | ispH [b0029] | -
dimethylallyltranstransferase | Dimethylallyl diphosphate + Isopentenyl diphosphate → Geranyl diphosphate + Diphosphate | cytoplasm | 2.5.1.1 | ispA [b0421] | -
geranyltranstransferase | Geranyl diphosphate + Isopentenyl diphosphate → Farnesyl diphosphate + Diphosphate | cytoplasm | 2.5.1.10 | ispA [b0421] | -
Heme O synthase | Farnesyl diphosphate + H2O + Protoheme → Heme O + Diphosphate | cytoplasm | 2.5.1.- | cyoE [b0428] | -
Octaprenyl pyrophosphate synthase | Farnesyl diphosphate + 5 Isopentenyl diphosphate → all-trans-Octaprenyl diphosphate + 5 Diphosphate | cytoplasm | 2.5.1.90 | ispB [b3187] | -
1,4-dihydroxy-2-naphthoate octaprenyltransferase | 1,4-Dihydroxy-2-naphthoate + H+ + all-trans-Octaprenyl diphosphate → 2-Demethylmenaquinol 8 + CO2 + Diphosphate | cytoplasm | 2.5.1.74 | menA [b3930] | -
S-adenosylmethione:2-demthylmenaquinole methyltransferase (menaquinone 8) | 2-Demethylmenaquinol 8 + S-Adenosyl-L-methionine → S-Adenosyl-L-homocysteine + H+ + Menaquinol 8 | cytoplasm | 2.1.1.163 | ubiE [b3833] | -
Hydroxybenzoate octaprenyltransferase | 4-Hydroxybenzoate + all-trans-Octaprenyl diphosphate → 3-Octaprenyl-4-hydroxybenzoate + Diphosphate | cytoplasm | 2.5.1.39 | ubiA [b4040] | -
Octaprenyl-hydroxybenzoate decarboxylase | 3-Octaprenyl-4-hydroxybenzoate + H+ → 2-Octaprenylphenol + CO2 | cytoplasm | 4.1.1.98 | ubiD [b3843] and ubiX [b2311] | -
2-Octaprenylphenol hydroxylase | 2-Octaprenylphenol + 0.5 O2 → 2-Octaprenyl-6-hydroxyphenol | cytoplasm | - | ubiB [b3835] | -
2-octaprenyl-6-hydroxyphenol methylase | 2-Octaprenyl-6-hydroxyphenol + S-Adenosyl-L-methionine → 2-Octaprenyl-6-methoxyphenol + S-Adenosyl-L-homocysteine + H+ | cytoplasm | 2.1.1.222 | ubiG [b2232] | -
2-octaprenyl-6-methoxyphenol hydroxylase | 2-Octaprenyl-6-methoxyphenol + 0.5 O2 → 2-Octaprenyl-6-methoxy-1,4-benzoquinol | cytoplasm | - | ubiH [b2907] | -
2-Octaprenyl-6-methoxy-benzoquinol methylase | 2-Octaprenyl-6-methoxy-1,4-benzoquinol + S-Adenosyl-L-methionine → 2-Octaprenyl-3-methyl-6-methoxy- 1,4-benzoquinol + S-Adenosyl-L-homocysteine + H+ | cytoplasm | 2.1.1.201 | ubiE [b3833] | -
2-Octaprenyl-3-methyl-6-methoxy-1,4-benzoquinol hydroxylase | 2-Octaprenyl-3-methyl-6-methoxy- 1,4-benzoquinol + 0.5 O2 → 2-Octaprenyl-3-methyl-5-hydroxy-6-methoxy-1,4-benzoquinol | cytoplasm | - | ubiF [b0662] | -
3-Dimethylubiquinonol 3-methyltransferase | 2-Octaprenyl-3-methyl-5-hydroxy-6-methoxy-1,4-benzoquinol + S-Adenosyl-L-methionine → S-Adenosyl-L-homocysteine + H+ + Ubiquinol-8 | cytoplasm | 2.1.1.64 | ubiG [b2232] | -
2-Octaprenyl-3-methyl-6-methoxy-1,4-benzoquinol hydroxylase (anaerobic) | 2-Octaprenyl-3-methyl-6-methoxy- 1,4-benzoquinol + 2 ATP + 3 H2O + NAD+ → 2-Octaprenyl-3-methyl-5-hydroxy-6-methoxy-1,4-benzoquinol + 2 ADP + 3 H+ + NADH + 2 Phosphate | cytoplasm | - | - | -
2-octaprenyl-6-methoxyphenol hydroxylase (anaerobic) | 2-Octaprenyl-6-methoxyphenol + 2 ATP + 3 H2O + NAD+ → 2-Octaprenyl-6-methoxy-1,4-benzoquinol + 2 ADP + 3 H+ + NADH + 2 Phosphate | cytoplasm | - | - | -
2-Octaprenylphenol hydroxylase (anaerobic) | 2-Octaprenylphenol + 2 ATP + 3 H2O + NAD+ → 2-Octaprenyl-6-hydroxyphenol + 2 ADP + 3 H+ + NADH + 2 Phosphate | cytoplasm | - | - | -
Undecaprenyl diphosphate synthase | Farnesyl diphosphate + 8 Isopentenyl diphosphate → 8 Diphosphate + Undecaprenyl diphosphate | cytoplasm | 2.5.1, 2.5.1.31, 2.5.1. | ispU [b0174] | -
isopentenyl-diphosphate D-isomerase | Isopentenyl diphosphate ⇌ Dimethylallyl diphosphate | cytoplasm | 5.3.3.2 | idi [b2889] | -
1-hydroxy-2-methyl-2-(E)-butenyl 4-diphosphate reductase (ipdp) | H+ + 1-hydroxy-2-methyl-2-(E)-butenyl 4-diphosphate + NADH → H2O + Isopentenyl diphosphate + NAD+ | cytoplasm | 1.17.1.2 | ispH [b0029] | -
Pyridoxine 5'-phosphate synthase | 1-deoxy-D-xylulose 5-phosphate + NAD+ + O-Phospho-4-hydroxy-L-threonine → CO2 + H+ + 2 H2O + NADH + Pyridoxine 5'-phosphate + Phosphate | cytoplasm | - | pdxA [b0052] and pdxJ [b2564] | -
pyridoxine 5'-phosphate oxidase (anaerboic | NAD+ + Pyridoxine 5'-phosphate → H+ + NADH + Pyridoxal 5'-phosphate | cytoplasm | - | - | -
D-alanine transaminase | D-Alanine + Pyridoxal 5'-phosphate → Pyridoxamine 5'-phosphate + Pyruvate | cytoplasm | - | glyA [b2551] or ltaE [b0870] | -
hypothetical enyme | H2O + Pyridoxamine 5'-phosphate → Phosphate + Pyridoxamine | cytoplasm | 3.1.3.74 | - | -
pyridoxamine kinase | ATP + Pyridoxamine → ADP + H+ + Pyridoxamine 5'-phosphate | cytoplasm | 2.7.1.35 | pdxK [b2418] | -
pyridoxamine 5'-phosphate oxidase | H2O + O2 + Pyridoxamine 5'-phosphate → Hydrogen peroxide + Ammonium + Pyridoxal 5'-phosphate | cytoplasm | 1.4.3.5 | pdxH [b1638] | -
alanine transaminase | L-Alanine + Pyridoxal 5'-phosphate → Pyridoxamine 5'-phosphate + Pyruvate | cytoplasm | - | ltaE [b0870] or glyA [b2551] | -
Pyridoxal 5-phosphate phosphatase | H2O + Pyridoxal 5'-phosphate → Phosphate + Pyridoxal | cytoplasm | 3.1.3.74 | cof [b0446] or yigL [b3826] or ybhA [b0766] | -
pyridoxal kinase | ATP + Pyridoxal → ADP + H+ + Pyridoxal 5'-phosphate | cytoplasm | 2.7.1.35 | pdxY [b1636] or pdxK [b2418] | -
pyridoxine 5'-phosphate oxidase | O2 + Pyridoxine 5'-phosphate → Hydrogen peroxide + Pyridoxal 5'-phosphate | cytoplasm | 1.4.3.5 | pdxH [b1638] | -
Pyridoxine 5-phosphate phosphatase | H2O + Pyridoxine 5'-phosphate → Phosphate + Pyridoxine | cytoplasm | 3.1.3.74 | ybhA [b0766] | -
pyridoxine kinase | ATP + Pyridoxine → ADP + H+ + Pyridoxine 5'-phosphate | cytoplasm | 2.7.1.35 | pdxK [b2418] | -
thiazole phosphate synthesis | ATP + dehydroglycine + 1-deoxy-D-xylulose 5-phosphate + H+ + IscS with bound sulfur + NADPH → 4-Methyl-5-(2-phosphoethyl)-thiazole + AMP + CO2 + 2 H2O + IscS sulfur acceptor protein + NADP+ + Diphosphate | cytoplasm | - | iscS [b2530] and thiF [b3992] and thiH [b3990] and thiI [b0423] and thiS [b4407] | -
thiamine-phosphate diphosphorylase | 2-Methyl-4-amino-5-hydroxymethylpyrimidine diphosphate + 4-Methyl-5-(2-phosphoethyl)-thiazole + H+ → Diphosphate + Thiamin monophosphate | cytoplasm | 2.5.1.3 | thiE [b3993] | -
thiamine-phosphate kinase | ATP + Thiamin monophosphate → ADP + Thiamine diphosphate | cytoplasm | 2.7.4.16 | thiL [b0417] | -
thiamin pyrophosphatase | H2O + Thiamine diphosphate → H+ + Phosphate + Thiamin monophosphate | cytoplasm | 3.6.1.15 | nudJ [b1134] | -
ThDP adenylyl transferase | ADP + H+ + Thiamine diphosphate → adenosine thiamine triphosphate + Phosphate | cytoplasm | 2.7.7 | - | -
ISC Cysteine desulfuration | L-Cysteine + IscS sulfur acceptor protein → L-Alanine + IscS with bound sulfur | cytoplasm | - | iscS [b2530] | -
8-amino-7-oxononanoate synthase | L-Alanine + Pimeloyl-[acyl-carrier protein] → 8-Amino-7-oxononanoate + acyl carrier protein + CO2 | cytoplasm | 2.3.1.47 | bioF [b0776] | -
adenosylmethionine-8-amino-7-oxononanoate transaminase | 8-Amino-7-oxononanoate + S-Adenosyl-L-methionine ⇌ S-Adenosyl-4-methylthio-2-oxobutanoate + 7,8-Diaminononanoate | cytoplasm | 2.6.1.62 | bioA [b0774] | -
dethiobiotin synthase | ATP + CO2 + 7,8-Diaminononanoate → ADP + Dethiobiotin + 3 H+ + Phosphate | cytoplasm | 6.3.3.3 | bioD [b0778] | -
Biotin synthase | [2Fe-2S] iron-sulfur cluster + S-Adenosyl-L-methionine + Dethiobiotin → [2Fe-1S] desulfurated iron-sulfur cluster + Biotin + 5'-Deoxyadenosine + H+ + L-Methionine | cytoplasm | 2.8.1.6 | bioB [b0775] | -
ISC [2Fe-2S] regeneration | [2Fe-1S] desulfurated iron-sulfur cluster + IscS with bound sulfur + IscU scaffold protein → 4 H+ + IscS sulfur acceptor protein + IscU with bound [2Fe-2S] cluster | cytoplasm | - | iscS [b2530] and iscU [b2529] | -
ISC [2Fe-2S] Synthesis II | FADH2 + 2 Fe2+ + 2 IscS with bound sulfur + IscU with bound [2Fe-2S] cluster → FAD + 6 H+ + 2 IscS sulfur acceptor protein + IscU with two bound [2Fe-2S] clusters | cytoplasm | - | cyaY [b3807] and iscS [b2530] and iscU [b2529] | -
ISC [4Fe-4S] Reduction | FADH2 + 2 H+ + IscU with two bound [2Fe-2S] clusters → FAD + IscU with bound [4Fe-4S] cluster | cytoplasm | - | iscU [b2529] | -
ISC [4Fe-4S] Transfer | 4 H+ + IscU with bound [4Fe-4S] cluster → [4Fe-4S] iron-sulfur cluster + IscU scaffold protein | cytoplasm | - | iscA [b2528] and iscU [b2529] | -
iron-sulfur cluster damage (peroxide, spontaneous) | 2 [4Fe-4S] iron-sulfur cluster + 2 H+ + Hydrogen peroxide → 2 [3Fe-4S] damaged iron-sulfur cluster + 2 Fe3+ + 2 H2O | cytoplasm | - | none (spontaneous) | -
iron-sulfur cluster repair | [3Fe-4S] damaged iron-sulfur cluster + Fe2+ → [4Fe-4S] iron-sulfur cluster | cytoplasm | - | ytfE [b4209] | -
iron-sulfur cluster damage (nitrous oxide, spontaneous) | 2 [4Fe-4S] iron-sulfur cluster + 2 H+ + 2 Nitric oxide → 2 [3Fe-4S] damaged iron-sulfur cluster + 2 Fe3+ + H2O + Nitrous oxide | cytoplasm | - | none (spontaneous) | -
Fe(III) reduction | FADH2 + 2 Fe3+ → FAD + 2 Fe2+ + 2 H+ | cytoplasm | - | fre [b3844] | -
Ferrochelatase | Fe2+ + Protoporphyrin → 2 H+ + Protoheme | cytoplasm | 4.99.1.1 | hemH [b0475] | -
ISC [2Fe-2S] Synthesis | FADH2 + 2 Fe2+ + 2 IscS with bound sulfur + IscU scaffold protein → FAD + 6 H+ + 2 IscS sulfur acceptor protein + IscU with bound [2Fe-2S] cluster | cytoplasm | - | cyaY [b3807] and iscS [b2530] and iscU [b2529] | -
ISC [2Fe-2S] Transfer | 4 H+ + IscU with bound [2Fe-2S] cluster → [2Fe-2S] iron-sulfur cluster + IscU scaffold protein | cytoplasm | - | iscA [b2528] and iscU [b2529] | -
SUF [2Fe-2S] Synthesis | ATP + FADH2 + 2 Fe2+ + H2O + SufBCD scaffold complex + 2 SufSE with bound sulfur → ADP + FAD + 7 H+ + Phosphate + SufBCD with bound [2Fe-2S] cluster + 2 SufSE sulfur acceptor complex | cytoplasm | - | cyaY [b3807] and sufB [b1683] and sufC [b1682] and sufD [b1681] and sufE [b1679] and sufS [b1680] | -
SUF [2Fe-2S] Synthesis II | ATP + FADH2 + 2 Fe2+ + H2O + SufBCD with bound [2Fe-2S] cluster + 2 SufSE with bound sulfur → ADP + FAD + 7 H+ + Phosphate + SufBCD with two bound [2Fe-2S] clusters + 2 SufSE sulfur acceptor complex | cytoplasm | - | cyaY [b3807] and sufB [b1683] and sufC [b1682] and sufD [b1681] and sufE [b1679] and sufS [b1680] | -
SUF [4Fe-4S] Reduction | FADH2 + 2 H+ + SufBCD with two bound [2Fe-2S] clusters → FAD + SufBCD with bound [4Fe-4S] cluster | cytoplasm | - | sufB [b1683] and sufC [b1682] and sufD [b1681] | -
SUF [4Fe-4S] Transfer | 4 H+ + SufBCD with bound [4Fe-4S] cluster → [4Fe-4S] iron-sulfur cluster + SufBCD scaffold complex | cytoplasm | - | sufA [b1684] and sufB [b1683] and sufC [b1682] and sufD [b1681] | -
Lipoate synthase | [4Fe-4S] iron-sulfur cluster + 2 S-Adenosyl-L-methionine + H+ + NAD+ + octanoate (protein bound) → [2Fe-2S] iron-sulfur cluster + 2 5'-Deoxyadenosine + 2 Fe2+ + lipoate (protein bound) + 2 L-Methionine + NADH | cytoplasm | - | lipA [b0628] | -
5'-deoxyadenosine nuclosidase | 5'-Deoxyadenosine + H2O → 5'-deoxyribose + Adenine | cytoplasm | - | mtn [b0159] | -
sirohydrochlorin ferrochelatase | Fe2+ + sirohydrochlorin → 3 H+ + Siroheme | cytoplasm | 4.99.1.4 | cysG [b3368] | -
SUF [2Fe-2S] regeneration | [2Fe-1S] desulfurated iron-sulfur cluster + ATP + H2O + SufBCD scaffold complex + SufSE with bound sulfur → ADP + 5 H+ + Phosphate + SufBCD with bound [2Fe-2S] cluster + SufSE sulfur acceptor complex | cytoplasm | - | sufB [b1683] and sufC [b1682] and sufD [b1681] and sufE [b1679] and sufS [b1680] | -
SUF [2Fe-2S] Transfer | 4 H+ + SufBCD with bound [2Fe-2S] cluster → [2Fe-2S] iron-sulfur cluster + SufBCD scaffold complex | cytoplasm | - | sufA [b1684] and sufB [b1683] and sufC [b1682] and sufD [b1681] | -
SUF Cysteine desulfuration | L-Cysteine + SufSE sulfur acceptor complex → L-Alanine + SufSE with bound sulfur | cytoplasm | - | sufE [b1679] and sufS [b1680] | -
MoaD sulfuration (nadh, assumed) | IscS with bound sulfur + MoaD Protein with bound AMP + NADH → AMP + IscS sulfur acceptor protein + MoaD Protein with thiocarboxylate + NAD+ | cytoplasm | - | iscS [b2530] and moaD [b0784] | -
molybdopterin synthase | cyclic pyranopterin monophosphate + Cu2+ + 2 MoaD Protein with thiocarboxylate → 5 H+ + 2 MoaD Protein with carboxylate + molybdopterin | cytoplasm | - | moaD [b0784] and moaE [b0785] | -
molybdopterin synthase sulfurylase | ATP + H+ + MoaD Protein with carboxylate → MoaD Protein with bound AMP + Diphosphate | cytoplasm | - | moeB [b0826] | -
molybdopterin adenylyltransferase | ATP + H+ + molybdopterin → adenylated molybdopterin + Diphosphate | cytoplasm | 2.7.7.75 | mog [b0009] | -
bis-molybdenum cofactor synthase | molybdenum cofactor + adenylated molybdopterin → AMP + bis-molybdenum cofactor + Cu2+ | cytoplasm | - | moeA [b0827] | -
bis-molybdopterin guanine dinucleotide synthase (single GDP) | bis-molybdenum cofactor + GTP + H+ → bis-molybdopterin mono-guanine dinucleotide + Diphosphate | cytoplasm | - | mobA [b3857] or (mobA [b3857] and mobB [b3856]) | -
bis-molybdopterin guanine dinucleotide synthase | bis-molybdopterin mono-guanine dinucleotide + GTP + H+ → bis-molybdopterin guanine dinucleotide + Diphosphate | cytoplasm | - | mobA [b3857] or (mobA [b3857] and mobB [b3856]) | -
tungsten bispterin cofactor synthase | adenylated molybdopterin + tungsten binding cofactor → AMP + tungsten bispterin cofactor + Cu2+ | cytoplasm | - | moeA [b0827] | -
tungsten bispterin guanine dinucleotide synthase (single GDP) | tungsten bispterin cofactor + GTP + H+ → tungsten bispterin cofactor mono-guanine dinucleotide + Diphosphate | cytoplasm | - | mobA [b3857] or (mobA [b3857] and mobB [b3856]) | -
tungsten bispterin guanine dinucleotide synthase | tungsten bispterin cofactor mono-guanine dinucleotide + GTP + H+ → tungsten bispterin cofactor guanine dinucleotide + Diphosphate | cytoplasm | - | mobA [b3857] or (mobA [b3857] and mobB [b3856]) | -
molybdenum cofactor synthase | 2 H+ + Molybdate + adenylated molybdopterin → AMP + Cu2+ + H2O + molybdenum cofactor | cytoplasm | - | moeA [b0827] | -
molybdopterin cytidine dinucleotide synthase | CTP + H+ + molybdenum cofactor → molybdopterin cytosine dinucleotide + Diphosphate | cytoplasm | - | mocA [b2877] | -
molybdopterin guanine dinucleotide synthase | GTP + H+ + molybdenum cofactor → molybdopterin guanine dinucleotide + Diphosphate | cytoplasm | - | mobA [b3857] or (mobA [b3857] and mobB [b3856]) | -
tungsten pterin cofactor synthase | 2 H+ + adenylated molybdopterin + tungstate → AMP + Cu2+ + H2O + tungsten binding cofactor | cytoplasm | - | moeA [b0827] | -
gamma-glutamylcysteine synthetase | ATP + L-Cysteine + L-Glutamate → ADP + gamma-L-Glutamyl-L-cysteine + H+ + Phosphate | cytoplasm | 6.3.2.2 | gshA [b2688] | -
glutathione synthetase | ATP + gamma-L-Glutamyl-L-cysteine + Glycine → ADP + Reduced glutathione + H+ + Phosphate | cytoplasm | 6.3.2.3 | gshB [b2947] | -
formaldehyde glutathione ligase (spontaneous) | Formaldehyde + Reduced glutathione ⇌ hydroxymethylglutathione | cytoplasm | 4.4.1.22 | none (spontaneous) | -
formaldehyde dehydrogenase | hydroxymethylglutathione + NAD+ ⇌ S-Formylglutathione + H+ + NADH | cytoplasm | 1.1.1, 1.1.1.284 | frmA [b0356] | -
S-Formylglutathione hydralase | S-Formylglutathione + H2O → Formate + Reduced glutathione + H+ | cytoplasm | 3.1.2.12 | yeiG [b2154] or frmB [b0355] | -
glutathione oxidoreductase | Oxidized glutathione + H+ + NADPH ⇌ 2 Reduced glutathione + NADP+ | cytoplasm | 1.8.1.7 | gor [b3500] | -
Glutamyl-tRNA synthetase | ATP + L-Glutamate + tRNA (Glu) → AMP + L-Glutamyl-tRNA(Glu) + Diphosphate | cytoplasm | 6.1.1.17 | gltX [b2400] | -
glutamyl-tRNA reductase | L-Glutamyl-tRNA(Glu) + H+ + NADPH → L-Glutamate 1-semialdehyde + NADP+ + tRNA (Glu) | cytoplasm | 1.2.1.70 | hemA [b1210] | -
glutamate-1-semialdehyde aminotransferase | L-Glutamate 1-semialdehyde ⇌ 5-Amino-4-oxopentanoate | cytoplasm | 5.4.3.8 | hemL [b0154] | -
porphobilinogen synthase | 2 5-Amino-4-oxopentanoate → H+ + 2 H2O + Porphobilinogen | cytoplasm | 4.2.1.24 | hemB [b0369] | -
hydroxymethylbilane synthase | H2O + 4 Porphobilinogen → Hydroxymethylbilane + 4 Ammonium | cytoplasm | 4.3.1.8 | hemC [b3805] | -
uroporphyrinogen-III synthase | Hydroxymethylbilane → H2O + Uroporphyrinogen III | cytoplasm | 4.2.1.75 | hemD [b3804] | -
uroporphyrinogen methyltransferase | 2 S-Adenosyl-L-methionine + Uroporphyrinogen III → 2 S-Adenosyl-L-homocysteine + dihydrosirohydrochlorin + H+ | cytoplasm | 2.1.1.107 | hemX [b3803] or cysG [b3368] | -
sirohydrochlorin dehydrogenase (NAD) | dihydrosirohydrochlorin + NAD+ → H+ + NADH + sirohydrochlorin | cytoplasm | 1.3.1.76 | cysG [b3368] | -
uroporphyrinogen decarboxylase (uroporphyrinogen III) | 4 H+ + Uroporphyrinogen III → 4 CO2 + Coproporphyrinogen III | cytoplasm | 4.1.1.37 | hemE [b3997] | -
coproporphyrinogen oxidase (O2 required) | Coproporphyrinogen III + 2 H+ + O2 → 2 CO2 + 2 H2O + Protoporphyrinogen IX | cytoplasm | 1.3.3.3 | hemF [b2436] | -
protoporphyrinogen oxidase (aerobic) | 1.5 O2 + Protoporphyrinogen IX → 3 H2O + Protoporphyrin | cytoplasm | 1.3.3.4 | hemG [b3850] | -
protoporphyrinogen oxidase (anaerobic) | 3 Fumarate + Protoporphyrinogen IX → Protoporphyrin + 3 Succinate | cytoplasm | 1.3.3.4 | hemG [b3850] | -
Oxygen Independent coproporphyrinogen-III oxidase | 2 S-Adenosyl-L-methionine + Coproporphyrinogen III → 2 CO2 + 2 5'-Deoxyadenosine + 2 L-Methionine + Protoporphyrinogen IX | cytoplasm | 1.3.98.3, 1.3.99.22 | hemN [b3867] | -
O-Phospho-4-hydroxy-L-threonine:2-oxoglutarate aminotransferase | L-Glutamate + 2-Oxo-3-hydroxy-4-phosphobutanoate ⇌ 2-Oxoglutarate + O-Phospho-4-hydroxy-L-threonine | cytoplasm | 2.6.1.52 | serC [b0907] | -
2-succinyl-5-enolpyruvyl-6-hydroxy-3-cyclohexene-1-carboxylate synthase | 2-Oxoglutarate + H+ + Isochorismate → 2-succinyl-5-enolpyruvyl-6-hydroxy-3-cyclohexene-1-carboxylate + CO2 | cytoplasm | 2.2.1.9 | menD [b2264] | -
2-succinyl-6-hydroxy-2,4-cyclohexadiene 1-carboxylate synthase | 2-succinyl-5-enolpyruvyl-6-hydroxy-3-cyclohexene-1-carboxylate → 2-Succinyl-6-hydroxy-2,4-cyclohexadiene-1-carboxylate + Pyruvate | cytoplasm | 4.2.99.20 | menH [b2263] | -
O-succinylbenzoate-CoA synthase | 2-Succinyl-6-hydroxy-2,4-cyclohexadiene-1-carboxylate → H2O + o-Succinylbenzoate | cytoplasm | 4.2.1.113 | menC [b2261] | -
o-succinylbenzoate-CoA ligase | ATP + CoA + o-Succinylbenzoate → AMP + Diphosphate + O-Succinylbenzoyl-CoA | cytoplasm | 6.2.1.26 | menE [b2260] | -
1,4-dihydroxy-2-napthoyl-CoA synthase | H+ + O-Succinylbenzoyl-CoA → 1,4-dihydroxy-2-napthoyl-CoA + H2O | cytoplasm | - | menB [b2262] | -
1,4-dihydroxy-2-napthoyl-CoA thioesterase | 1,4-dihydroxy-2-napthoyl-CoA + H2O → CoA + 1,4-Dihydroxy-2-naphthoate + H+ | cytoplasm | - | ybgC [b0736] | -
4-Hydroxy-L-threonine synthase | H2O + O-Phospho-4-hydroxy-L-threonine → 4-Hydroxy-L-threonine + Phosphate | cytoplasm | 4.2.3, 4.2.3.1 | thrC [b0004] | -
4-amino-2-methyl-5-phosphomethylpyrimidine synthetase | 5-amino-1-(5-phospho-D-ribosyl)imidazole + H2O + NAD+ → 4-Amino-2-methyl-5-phosphomethylpyrimidine + 2 Formate + 3 H+ + NADH | cytoplasm | - | thiC [b3994] | -
phosphomethylpyrimidine kinase | 4-Amino-2-methyl-5-phosphomethylpyrimidine + ATP → 2-Methyl-4-amino-5-hydroxymethylpyrimidine diphosphate + ADP | cytoplasm | 2.7.4.7 | thiD [b2103] | -
2-Methyl-4-amino-5-hydroxymethylpyrimidine diphosphatase | 2-Methyl-4-amino-5-hydroxymethylpyrimidine diphosphate + H2O → 4-Amino-2-methyl-5-phosphomethylpyrimidine + H+ + Phosphate | cytoplasm | - | cof [b0446] or nudJ [b1134] | -
aspartate 1-decarboxylase | L-Aspartate + H+ → beta-Alanine + CO2 | cytoplasm | 4.1.1.11 | panD [b0131] | -
pantothenate synthase | beta-Alanine + ATP + (R)-Pantoate → AMP + H+ + (R)-Pantothenate + Diphosphate | cytoplasm | 6.3.2.1 | panC [b0133] | -
pantothenate kinase | ATP + (R)-Pantothenate → D-4'-Phosphopantothenate + ADP + H+ | cytoplasm | 2.7.1.33 | coaA [b3974] | -
phosphopantothenate-cysteine ligase | D-4'-Phosphopantothenate + CTP + L-Cysteine → N-((R)-4-Phosphopantothenoyl)-L-cysteine + CMP + H+ + Diphosphate | cytoplasm | 6.3.2.5 | dfp [b3639] | -
phosphopantothenoylcysteine decarboxylase | N-((R)-4-Phosphopantothenoyl)-L-cysteine + H+ → CO2 + Pantetheine 4'-phosphate | cytoplasm | 4.1.1.36 | dfp [b3639] | -
pantetheine-phosphate adenylyltransferase | ATP + H+ + Pantetheine 4'-phosphate → Dephospho-CoA + Diphosphate | cytoplasm | 2.7.7.3 | coaD [b3634] | -
dephospho-CoA kinase | ATP + Dephospho-CoA → ADP + CoA + H+ | cytoplasm | 2.7.1.24 | coaE [b0103] | -
triphosphoribosyl-dephospho-CoA synthase | ATP + Dephospho-CoA → 2'-(5''-triphosphoribosyl)-3'-dephospho-CoA + Adenine | cytoplasm | 2.4.2.52 | citG [b0613] | -
L-aspartate oxidase | L-Aspartate + Ubiquinone-8 → H+ + Iminoaspartate + Ubiquinol-8 | cytoplasm | - | nadB [b2574] | -
quinolinate synthase | Dihydroxyacetone phosphate + Iminoaspartate → 2 H2O + Phosphate + Quinolinate | cytoplasm | 2.5.1.72 | nadA [b0750] | -
nicotinate-nucleotide diphosphorylase (carboxylating) | 2 H+ + 5-Phospho-alpha-D-ribose 1-diphosphate + Quinolinate → CO2 + Nicotinate D-ribonucleotide + Diphosphate | cytoplasm | 2.4.2.19 | nadC [b0109] | -
Nicotinate-nucleotide dimethylbenzimidazole phosphoribosyltransferase | 5,6-Dimethylbenzimidazole + Nicotinate D-ribonucleotide → N1-(5-Phospho-alpha-D-ribosyl)-5,6-dimethylbenzimidazole + H+ + Nicotinate | cytoplasm | 2.4.2.21 | cobT [b1991] | -
alpha-ribazole 5-phosphate phosphatase | N1-(5-Phospho-alpha-D-ribosyl)-5,6-dimethylbenzimidazole + H2O → Phosphate + N1-(alpha-D-ribosyl)-5,6-dimethylbenzimidazole | cytoplasm | 3.1.3.73 | cobC [b0638] | -
Adenosylcobalamin 5'-phosphate synthase | Adenosine-GDP-cobinamide + N1-(alpha-D-ribosyl)-5,6-dimethylbenzimidazole → Adenosylcobalamin + GMP + H+ | cytoplasm | 2.7.8.26 | cobS [b1992] | -
cob(I)alamin adenosyltransferase | ATP + Cob(I)alamin + H+ ⇌ Adenosylcobalamin + Inorganic triphosphate | cytoplasm | 2.5.1.17 | btuR [b1270] | -
Cobinamide adenyltransferase | ATP + Cobinamide + H+ ⇌ Adenosyl cobinamide + Inorganic triphosphate | cytoplasm | 2.5.1.17 | btuR [b1270] | -
Adenosyl cobinamide kinase | Adenosyl cobinamide + ATP → Adenosyl cobinamide phosphate + ADP + H+ | cytoplasm | 2.7.1.156 | cobU [b1993] | -
Adenosyl cobinamide phosphate guanyltransferase | Adenosyl cobinamide phosphate + GTP + H+ → Adenosine-GDP-cobinamide + Diphosphate | cytoplasm | 2.7.7.62 | cobU [b1993] | -
nicotinic acid mononucleotide pyrophosphorylase | ATP + H2O + Nicotinate + 5-Phospho-alpha-D-ribose 1-diphosphate → ADP + Nicotinate D-ribonucleotide + Phosphate + Diphosphate | cytoplasm | 2.4.2.11 | pncB [b0931] | -
L-aspartate oxidase | L-Aspartate + Menaquinone 8 → H+ + Iminoaspartate + Menaquinol 8 | cytoplasm | - | nadB [b2574] | -
L-aspartate oxidase | L-Aspartate + Fumarate → H+ + Iminoaspartate + Succinate | cytoplasm | 1.5.99 | nadB [b2574] | -
L-aspartate oxidase | L-Aspartate + O2 → H+ + Hydrogen peroxide + Iminoaspartate | cytoplasm | 1.4.3.16 | nadB [b2574] | -
Biotin sulfoxide reductase | d-biotin d-sulfoxide + H+ + NADH → Biotin + H2O + NAD+ | cytoplasm | - | bisC [b3551] | -
Biotin sulfoxide reductase | d-biotin d-sulfoxide + H+ + NADPH → Biotin + H2O + NADP+ | cytoplasm | 1.-.-.- | bisC [b3551] | -
Chorismate pyruvate lyase | chorismate → 4-Hydroxybenzoate + Pyruvate | cytoplasm | 4.1.3.40 | ubiC [b4039] | -
cyclic pyranopterin monophosphate synthase | GTP + H2O → cyclic pyranopterin monophosphate + Diphosphate | cytoplasm | 4.1.99.18 | moaA [b0781] and moaC [b0783] | -
3,4-Dihydroxy-2-butanone-4-phosphate synthase | D-Ribulose 5-phosphate → 3,4-dihydroxy-2-butanone 4-phosphate + Formate + H+ | cytoplasm | 4.1.99.12 | ribB [b3041] | -
riboflavin synthase | 4-(1-D-Ribitylamino)-5-aminouracil + 3,4-dihydroxy-2-butanone 4-phosphate → 6,7-Dimethyl-8-(1-D-ribityl)lumazine + 2 H2O + Phosphate | cytoplasm | 2.5.1.9 | ribC [b1662] | -
riboflavin synthase | 2 6,7-Dimethyl-8-(1-D-ribityl)lumazine → 4-(1-D-Ribitylamino)-5-aminouracil + Riboflavin | cytoplasm | 2.5.1.9 | ribE [b0415] | -
flavin reductase | H+ + NADPH + Riboflavin → NADP+ + Reduced riboflavin | cytoplasm | 1.5.1.30 | fre [b3844] or (cysI [b2763] and cysJ [b2764]) | -
flavin reductase (NAD) | H+ + NADH + Riboflavin → NAD+ + Reduced riboflavin | cytoplasm | 1.5.1.30 | fre [b3844] | -
riboflavin kinase | ATP + Riboflavin → ADP + FMN + H+ | cytoplasm | 2.7.1.26 | ribF [b0025] | -
FMN adenylyltransferase | ATP + FMN + H+ → FAD + Diphosphate | cytoplasm | 2.7.7.2 | ribF [b0025] | -
FMN reductase | FMN + H+ + NADH → Reduced FMN + NAD+ | cytoplasm | 1.5.1.-, 1.5.1.36, 1.5.1.39 | ssuE [b0937] or fre [b3844] | -
FMN reductase | FMN + H+ + NADPH → Reduced FMN + NADP+ | cytoplasm | 1.5.1.-, 1.5.1.38, 1.5.1.39 | fre [b3844] or ssuE [b0937] or (cysI [b2763] and cysJ [b2764]) | -
2,3-dihydroxybenzoylserine hydrolase | 2,3-dihydroxybenzoylserine + H2O → 2,3-Dihydroxybenzoate + L-Serine | cytoplasm | - | - | -
2,3-dihydro-2,3-dihydroxybenzoate dehydrogenase | 2,3-Dihydro-2,3-dihydroxybenzoate + NAD+ ⇌ 2,3-Dihydroxybenzoate + H+ + NADH | cytoplasm | 1.3.1.28 | entA [b0596] | -
2,3-dihydroxybenzoate adenylate synthase | 2,3-Dihydroxybenzoate + ATP + H+ → (2,3-Dihydroxybenzoyl)adenylate + Diphosphate | cytoplasm | 2.7.7.58 | entE [b0594] | -
enterochelin synthase | 3 (2,3-Dihydroxybenzoyl)adenylate + 3 L-seryl-AMP → 6 AMP + Enterochelin + 9 H+ | cytoplasm | - | entD [b0583] | -
(L-seryl)adenylate synthase | ATP + H+ + L-Serine ⇌ Diphosphate + L-seryl-AMP | cytoplasm | - | entF [b0586] | -
1-Deoxy-D-xylulose kinase | ATP + 1-deoxy-D-xylulose → ADP + 1-deoxy-D-xylulose 5-phosphate + H+ | cytoplasm | 2.7.1 | xylB [b3564] | -
Erythrose 4-phosphate dehydrogenase | D-Erythrose 4-phosphate + H2O + NAD+ ⇌ 4-Phospho-D-erythronate + 2 H+ + NADH | cytoplasm | 1.2.1.72 | epd [b2927] or gapA [b1779] | -
Erythronate 4-phosphate (4per) dehydrogenase | 4-Phospho-D-erythronate + NAD+ ⇌ H+ + NADH + 2-Oxo-3-hydroxy-4-phosphobutanoate | cytoplasm | 1.1.1.290 | pdxB [b2320] | -
FAD reductase | FAD + H+ + NADH → FADH2 + NAD+ | cytoplasm | 1.5.1.36, 1.5.1.37, 1.5.1.45 | fre [b3844] | -
FAD reductase | FAD + H+ + NADPH → FADH2 + NADP+ | cytoplasm | 1.5.1.30, 1.5.1.45 | cysI [b2763] and cysJ [b2764] | -
GDP diphosphokinase | ATP + GDP → AMP + H+ + Guanosine 3',5'-bis(diphosphate) | cytoplasm | 2.7.6.5 | relA [b2784] or spoT [b3650] | -
guanosine-3',5'-bis(diphosphate) 3'-diphosphatase | H2O + Guanosine 3',5'-bis(diphosphate) → GDP + Diphosphate | cytoplasm | 3.1.7.2 | spoT [b3650] | -
glutathione hydralase (periplasmic) | Reduced glutathione + H2O → Cys-Gly + L-Glutamate | periplasm | 3.4.19, 3.4.19.13 | ggt [b3447] | -
GTP cyclohydrolase I | GTP + H2O → 2-Amino-4-hydroxy-6-(erythro-1,2,3-trihydroxypropyl)dihydropteridine triphosphate + Formate + H+ | cytoplasm | 3.5.4.16 | folE [b2153] | -
6-carboxy-5,6,7,8-tetrahydropterin synthase | 2-Amino-4-hydroxy-6-(erythro-1,2,3-trihydroxypropyl)dihydropteridine triphosphate + H2O → Acetaldehyde + 6-carboxy-5,6,7,8-tetrahydropterin + H+ + Inorganic triphosphate | cytoplasm | 4.1.2.50 | queD [b2765] | -
7-deaza-7-carboxyguanine synthase | 6-carboxy-5,6,7,8-tetrahydropterin + H+ → 7-deaza-7-carboxyguanine + Ammonium | cytoplasm | 4.3.99.3 | - | -
7-cyano-7-carbaguanine synthase | ATP + 7-deaza-7-carboxyguanine + Ammonium → ADP + H+ + H2O + Phosphate + 7-cyano-7-carbaguanine | cytoplasm | 6.3.4.20 | queC [b0444] | -
7-cyano-7-deazaguanine reductase | 3 H+ + 2 NADPH + 7-cyano-7-carbaguanine → 2 NADP+ + 7-aminomethyl-7-deazaguanine | cytoplasm | 1.7.1.13 | queF [b2794] | -
dihydroneopterin triphosphate 2'-epimerase | 2-Amino-4-hydroxy-6-(erythro-1,2,3-trihydroxypropyl)dihydropteridine triphosphate ⇌ dihydromonapterin-triphosphate | cytoplasm | 5.1.99. | folX [b2303] | -
Dihydroneopterin triphosphate pyrophosphatase | 2-Amino-4-hydroxy-6-(erythro-1,2,3-trihydroxypropyl)dihydropteridine triphosphate + H2O → Dihydroneopterin monophosphate + H+ + Diphosphate | cytoplasm | 3.6.1.67 | mutT [b0099] or nudB [b1865] | -
Dihydroneopterin monophosphate dephosphorylase | Dihydroneopterin monophosphate + H2O → Dihydroneopterin + Phosphate | cytoplasm | 3.6.1, 3.6.1.- | - | -
dihydroneopterin aldolase reversible | Dihydroneopterin ⇌ 6-hydroxymethyl dihydropterin + Glycolaldehyde | cytoplasm | 4.1.2.25 | folB [b3058] | -
6-hydroxymethyl-dihydropterin pyrophosphokinase | 6-hydroxymethyl dihydropterin + ATP → 6-hydroxymethyl-dihydropterin pyrophosphate + AMP + H+ | cytoplasm | 2.7.6.3 | folK [b0142] | -
Dihydroneopterin epimerase | Dihydroneopterin ⇌ Dihydromonapterin | cytoplasm | - | folB [b3058] | -
Dihydromonapterin reductase | Dihydromonapterin + H+ + NADPH → NADP+ + Tetrahydromonapterin | cytoplasm | - | folM [b1606] | -
GTP cyclohydrolase II (25drapp) | GTP + 3 H2O → 2,5-Diamino-6-(ribosylamino)-4-(3H)-pyrimidinone 5'-phosphate + Formate + 2 H+ + Diphosphate | cytoplasm | 3.5.4.25 | ribA [b1277] | -
diaminohydroxyphosphoribosylaminopryrimidine deaminase (25drapp) | 2,5-Diamino-6-(ribosylamino)-4-(3H)-pyrimidinone 5'-phosphate + H+ + H2O → 5-Amino-6-(5'-phosphoribosylamino)uracil + Ammonium | cytoplasm | 3.5.4.26 | ribD [b0414] | -
5-amino-6-(5-phosphoribosylamino)uracil reductase | 5-Amino-6-(5'-phosphoribosylamino)uracil + H+ + NADPH → 5-Amino-6-(5'-phosphoribitylamino)uracil + NADP+ | cytoplasm | 1.1.1.193 | ribD [b0414] | -
pyrimidine phosphatase | 5-Amino-6-(5'-phosphoribitylamino)uracil + H2O → 4-(1-D-Ribitylamino)-5-aminouracil + Phosphate | cytoplasm | 3.1.3.-, 3.1.3.104 | - | -
GTP diphosphokinase | ATP + GTP → AMP + Guanosine 3'-diphosphate 5'-triphosphate + H+ | cytoplasm | 2.7.6.5 | relA [b2784] | -
guanosine 3'-diphosphate 5'-triphosphate 3'-diphosphatase | Guanosine 3'-diphosphate 5'-triphosphate + H2O → GTP + Diphosphate | cytoplasm | 3.1.7.2 | spoT [b3650] | -
guanosine-5'-triphosphate,3'-diphosphate diphosphatase | Guanosine 3'-diphosphate 5'-triphosphate + H2O → H+ + Phosphate + Guanosine 3',5'-bis(diphosphate) | cytoplasm | 3.6.1.40 | gpp [b3779] | -
hydroxyethylthiazole kinase | 4-Methyl-5-(2-hydroxyethyl)-thiazole + ATP → 4-Methyl-5-(2-phosphoethyl)-thiazole + ADP + H+ | cytoplasm | 2.7.1.50 | thiM [b2104] | -
hydroxymethylpyrimidine kinase (ATP) | 4-Amino-5-hydroxymethyl-2-methylpyrimidine + ATP → 4-Amino-2-methyl-5-phosphomethylpyrimidine + ADP + H+ | cytoplasm | 2.7.1.49 | thiD [b2103] or pdxK [b2418] | -
isochorismate synthase | chorismate ⇌ Isochorismate | cytoplasm | 5.4.99.6 | menF [b2265] | -
isochorismatase | H2O + Isochorismate → 2,3-Dihydro-2,3-dihydroxybenzoate + Pyruvate | cytoplasm | 3.3.2.1 | entB [b0595] | -
Isochorismate Synthase | chorismate → Isochorismate | cytoplasm | - | entC [b0593] | -
Lipoate-ATP adenylate transferase | ATP + Lipoate → lipoyl-AMP + Diphosphate | cytoplasm | 2.7.7.63, 6.3.1.20 | lplA [b4386] | -
Lipoyl-adenylate protein ligase | lipoyl-AMP → AMP + lipoate (protein bound) | cytoplasm | - | lplA [b4386] | -
Lipoyl(octanoyl) transferase | H+ + Octanoyl-ACP (n-C8:0ACP) → acyl carrier protein + octanoate (protein bound) | cytoplasm | - | lipB [b0630] | -
Malonyl-CoA methyltransferase | S-Adenosyl-L-methionine + Malonyl-CoA → S-Adenosyl-L-homocysteine + malonyl-CoA methyl ester | cytoplasm | - | bioC [b0777] | -
3-Oxo-glutaryl-[ACP] methyl ester synthase | H+ + Malonyl-[acyl-carrier protein] + malonyl-CoA methyl ester → CO2 + CoA + 3-Oxo-glutaryl-[acyl-carrier protein] methyl ester | cytoplasm | - | fabH [b1091] | -
3-Oxo-glutaryl-[ACP] methyl ester reductase | H+ + NADPH + 3-Oxo-glutaryl-[acyl-carrier protein] methyl ester → 3-Hydroxyglutaryl-[acyl-carrier protein] methyl ester + NADP+ | cytoplasm | 1.1.1.100 | fabG [b1093] | -
3-Oxo-glutaryl-[ACP] methyl ester dehydratase | 3-Hydroxyglutaryl-[acyl-carrier protein] methyl ester → Enoylglutaryl-[acyl-carrier protein] methyl ester + H2O | cytoplasm | 4.2.1.59 | fabZ [b0180] | -
Enoylglutaryl-[ACP] methyl ester reductase | Enoylglutaryl-[acyl-carrier protein] methyl ester + H+ + NADPH → Glutaryl-[acyl-carrier protein] methyl ester + NADP+ | cytoplasm | 1.3.1.10 | fabI [b1288] | -
3-Oxo-pimeloyl-[ACP] methyl ester synthase | Glutaryl-[acyl-carrier protein] methyl ester + H+ + Malonyl-[acyl-carrier protein] → acyl carrier protein + CO2 + 3-Oxo-pimeloyl-[acyl-carrier protein] methyl ester | cytoplasm | 2.3.1.41 | fabB [b2323] | -
3-Oxo-pimeloyl-[ACP] methyl ester reductase | H+ + NADPH + 3-Oxo-pimeloyl-[acyl-carrier protein] methyl ester → 3-Hydroxypimeloyl-[acyl-carrier protein] methyl ester + NADP+ | cytoplasm | 1.1.1.100 | fabG [b1093] | -
3-Oxo-pimeloyl-[ACP] methyl ester dehydratase | 3-Hydroxypimeloyl-[acyl-carrier protein] methyl ester → Enoylpimeloyl-[acyl-carrier protein] methyl ester + H2O | cytoplasm | 4.2.1.59 | fabZ [b0180] | -
Enoylpimeloyl-[ACP] methyl ester reductase | Enoylpimeloyl-[acyl-carrier protein] methyl ester + H+ + NADPH → NADP+ + Pimeloyl-[acyl-carrier protein] methyl ester | cytoplasm | 1.3.1.10 | fabI [b1288] | -
Pimeloyl-[ACP] methyl ester esterase | H2O + Pimeloyl-[acyl-carrier protein] methyl ester → Methanol + Pimeloyl-[acyl-carrier protein] | cytoplasm | 3.1.1.85 | bioH [b3412] | -
3-methyl-2-oxobutanoate hydroxymethyltransferase | 3-Methyl-2-oxobutanoate + H2O + 5,10-Methylenetetrahydrofolate → 2-Dehydropantoate + 5,6,7,8-Tetrahydrofolate | cytoplasm | 2.1.2.11 | panB [b0134] | -
2-dehydropantoate 2-reductase | 2-Dehydropantoate + H+ + NADPH → NADP+ + (R)-Pantoate | cytoplasm | 1.1.1.169 | panE [b0425] or ilvC [b3774] | -
NAD diphosphatase | H2O + NAD+ → AMP + 2 H+ + NMN | cytoplasm | 3.6.1.22 | nudC [b3996] or ligA [b2411] | -
nicotinamide-nucleotide adenylyltransferase | ATP + H+ + NMN → NAD+ + Diphosphate | cytoplasm | 2.7.7.1 | nadR [b4390] or nadD [b0639] | -
nicotinamide-nucleotide amidase | H2O + NMN → Ammonium + Nicotinate D-ribonucleotide | cytoplasm | 3.5.1.42 | - | -
NMN nucleosidase | H2O + NMN → H+ + Nicotinamide + alpha-D-Ribose 5-phosphate | cytoplasm | 3.2.2.14 | - | -
nicotinamidase | H2O + Nicotinamide → Nicotinate + Ammonium | cytoplasm | 3.5.1.19 | pncA [b1768] | -
NAD kinase | ATP + NAD+ → ADP + H+ + NADP+ | cytoplasm | 2.7.1.23 | nadK [b2615] | -
NAD nucleosidase | H2O + NAD+ → ADPribose + H+ + Nicotinamide | cytoplasm | 3.2.2.5 | - | -
NADP phosphatase | H2O + NADP+ → NAD+ + Phosphate | cytoplasm | 3.1.3.-, 3.1.3.1, 3.1.3.2 | - | -
NAD synthase (nh3) | ATP + Deamino-NAD+ + Ammonium → AMP + H+ + NAD+ + Diphosphate | cytoplasm | 6.3.1.5 | nadE [b1740] | -
Octanoate non-lipoylated apo domain ligase | ATP + H+ + octanoate (n-C8:0) → AMP + octanoate (protein bound) + Diphosphate | cytoplasm | - | lplA [b4386] | -
thiamine kinase | ATP + Thiamin → ADP + H+ + Thiamin monophosphate | cytoplasm | 2.7.1.89 | thiK [b1106] | -
tyrosine lyase | S-Adenosyl-L-methionine + NADPH + L-Tyrosine → p-Cresol + 5'-Deoxyadenosine + dehydroglycine + H+ + L-Methionine + NADP+ | cytoplasm | 4.1.99.19 | thiG [b3991] | -

Genes: cof, nudJ, thrC, mtn, cobU, acpT, acpS, pabC, pabA, pabB, cobS, glyA, ltaE, bioA, ubiE, thiC, bioF, ribD, panD, nadB, moeA, mobA, mobB, bisC, bioB, btuR, queC, queF, ispE, ubiC, queD, moaA, moaC, hemF, hemN, ribB, bioD, entA, entE, folM, folA, folC, menA, menB, ybgC, folB, folP, folX, ispA, ispH, ubiG, mutT, nudB, coaE, panE, ilvC, dxr, dxs, xylB, epd, gapA, fabI, entD, fre, cysI, cysJ, frmA, hemH, ytfE, ribF, ssuE, hemL, relA, spoT, gshA, hemA, gltX, gor, ggt, gshB, folE, ribA, gpp, ubiA, cyoE, thiM, hemC, thiD, pdxK, folK, iscS, iscU, cyaY, iscA, menF, entC, entB, idi, lplA, lipB, lipA, bioC, fldB, ispG, fldA, ispF, ispD, moaD, mocA, panB, mog, moaE, moeB, nudC, ligA, nadK, nadE, pncB, nadR, nadD, pncA, cobT, nadC, ispB, fabZ, fabG, fabH, serC, ubiF, ubiH, ubiD, ubiX, ubiB, fabB, panC, pdxH, pdxA, pdxJ, ybhA, pdxB, bioH, coaA, hemB, dfp, hemG, coaD, pdxY, yigL, nadA, ribC, ribE, cobC, sufB, sufC, sufD, sufE, sufS, sufA, menD, entF, yeiG, frmB, menH, cysG, menE, menC, thiF, thiH, thiI, thiS, thiK, thiL, thiE, citG, thiG, ispU, hemX, hemD, hemE

Subsystem: Cofactor and Prosthetic Group Biosynthesis